# Cardiolipin Biosynthesis CL(18:0/18:0/14:0/22:6(4Z,7Z,10Z,13Z,16Z,19Z)) (SMP0289735)

Organism: Mus musculus
Category: Metabolite Pathway / Metabolic

## Description
Cardiolipin (CL) is an important component of the inner mitochondrial membrane where it constitutes about 20% of the total lipid composition. It is essential for the optimal function of numerous enzymes that are involved in mitochondrial energy metabolism (Wikipedia). Cardiolipin biosynthesis occurs mainly in the mitochondria, but there also exists an alternative synthesis route for CDP-diacylglycerol that takes place in the endoplasmic reticulum. This second route may supplement this pathway. All membrane-localized enzymes are coloured dark green in the image. First, dihydroxyacetone phosphate (or glycerone phosphate) from glycolysis is used by the cytosolic enzyme glycerol-3-phosphate dehydrogenase [NAD(+)] to synthesize sn-glycerol 3-phosphate. Second, the mitochondrial outer membrane enzyme glycerol-3-phosphate acyltransferase esterifies an acyl-group to the sn-1 position of sn-glycerol 3-phosphate to form 1-acyl-sn-glycerol 3-phosphate (lysophosphatidic acid or LPA). Third, the enzyme 1-acyl-sn-glycerol-3-phosphate acyltransferase converts LPA into phosphatidic acid (PA or 1,2-diacyl-sn-glycerol 3-phosphate) by esterifying an acyl-group to the sn-2 position of the glycerol backbone. PA is then transferred to the inner mitochondrial membrane to continue cardiolipin synthesis. Fourth, magnesium-dependent phosphatidate cytidylyltransferase catalyzes the conversion of PA into CDP-diacylglycerol. Fifth, CDP-diacylglycerol--glycerol-3-phosphate 3-phosphatidyltransferase synthesizes phosphatidylglycerophosphate (PGP). Sixth, phosphatidylglycerophosphatase and protein-tyrosine phosphatase dephosphorylates PGP to form phosphatidylglycerol (PG). Last, cardiolipin synthase catalyzes the synthesis of cardiolipin by transferring a phosphatidyl group from a second CDP-diacylglycerol to PG. It requires a divalent metal cation cofactor.

## References
PMID 3027100, PMID 3755721, PMID 3015943, PMID 1721057, PMID 16682971, PMID 16141072